model_modified (SysBioChalmers/EnzymeConstrained_humanModels): Glycerolipid metabolism
Organism: Homo sapiens
74 reactions and 40 genes.

- glyceraldehyde + H+ + NADPH <-> glycerol + NADP+ in the cytosol. HMR_0453 (EC 1.1.1.1, 1.1.1.2, 1.1.1.21, 1.1.1.72), encoded by AKR1B1 or AKR1A1 or ADH5 or AKR1B10. PMID 11716357, 6753936, 6815419, 8916913, 9693960.
- glyceraldehyde + H2O + NAD+ -> glycerate + 2 H+ + NADH in the cytosol. HMR_0456 (EC 1.2.1.3), encoded by ALDH3A2 or ALDH2 or ALDH1B1 or ALDH9A1 or ALDH7A1. PMID 12705826, 170276, 6189823, 6285247, 8155713.
- glycerol + NADP+ -> glyceraldehyde + H+ + NADPH in the mitochondria. HMR_0458 (EC 1.1.1.1, 1.1.1.2, 1.1.1.21, 1.1.1.72), encoded by AKR1B1 or AKR1A1 or ADH5 or AKR1B10. PMID 11716357, 6753936, 6815419, 8916913, 9693960.
- glyceraldehyde + H2O + NAD+ -> glycerate + 2 H+ + NADH in the mitochondria. HMR_0459 (EC 1.2.1.3), encoded by ALDH3A2 or ALDH2 or ALDH1B1 or ALDH9A1 or ALDH7A1. PMID 12705826, 170276, 6189823, 6285247, 8155713.
- lauroyl-CoA + sn-glycerol-3-phosphate -> 1-acylglycerol-3P-laur + CoA in the cytosol. HMR_0486 (EC 2.3.1.15), encoded by GPAM or GPAT3 or GPAT4. PMID 12573444, 17170135, 17389595.
- sn-glycerol-3-phosphate + tridecanoyl-CoA -> 1-acylglycerol-3P-tridec + CoA in the cytosol. HMR_0487 (EC 2.3.1.15), encoded by GPAM or GPAT3 or GPAT4. PMID 12573444, 17170135, 17389595.
- myristoyl-CoA + sn-glycerol-3-phosphate -> 1-acylglycerol-3P-myrist + CoA in the cytosol. HMR_0488 (EC 2.3.1.15), encoded by GPAM or GPAT3 or GPAT4. PMID 12573444, 17170135, 17389595.
- (9E)-tetradecenoyl-CoA + sn-glycerol-3-phosphate -> 1-acylglycerol-3P-9-tetrade + CoA in the cytosol. HMR_0489 (EC 2.3.1.15), encoded by GPAM or GPAT3 or GPAT4. PMID 12573444, 17170135, 17389595.
- (7Z)-tetradecenoyl-CoA + 2 H+ + sn-glycerol-3-phosphate -> 1-acylglycerol-3P-7-tetrade + CoA in the cytosol. HMR_0490 (EC 2.3.1.15), encoded by GPAM or GPAT3 or GPAT4. PMID 12573444, 17170135, 17389595.
- 5-tetradecenoyl-CoA + sn-glycerol-3-phosphate -> 1-acylglycerol-3P-5-tetrade + CoA in the cytosol. HMR_0491 (EC 2.3.1.15), encoded by GPAM or GPAT3 or GPAT4. PMID 12573444, 17170135, 17389595.
- pentadecanoyl-CoA + sn-glycerol-3-phosphate -> 1-acylglycerol-3P-pentade + CoA in the cytosol. HMR_0492 (EC 2.3.1.15), encoded by GPAM or GPAT3 or GPAT4. PMID 12573444, 17170135, 17389595.
- palmitoyl-CoA + sn-glycerol-3-phosphate -> 1-acylglycerol-3P-palm + CoA in the cytosol. HMR_0493 (EC 2.3.1.15), encoded by GPAM or GPAT3 or GPAT4. PMID 12573444, 17170135, 17389595.
- palmitoleoyl-CoA + sn-glycerol-3-phosphate -> 1-acylglycerol-3P-palmn + CoA in the cytosol. HMR_0494 (EC 2.3.1.15), encoded by GPAM or GPAT3 or GPAT4. PMID 12573444, 17170135, 17389595.
- 7-hexadecenoyl-CoA + sn-glycerol-3-phosphate -> 1-acylglycerol-3P-7-hexade + CoA in the cytosol. HMR_0495 (EC 2.3.1.15), encoded by GPAM or GPAT3 or GPAT4. PMID 12573444, 17170135, 17389595.
- heptadecanoyl-CoA + sn-glycerol-3-phosphate -> 1-acylglycerol-3P-heptade + CoA in the cytosol. HMR_0496 (EC 2.3.1.15), encoded by GPAM or GPAT3 or GPAT4. PMID 12573444, 17170135, 17389595.
- (10Z)-heptadecenoyl-CoA + sn-glycerol-3-phosphate -> 1-acylglycerol-3P-10-heptade + CoA in the cytosol. HMR_0497 (EC 2.3.1.15), encoded by GPAM or GPAT3 or GPAT4. PMID 12573444, 17170135, 17389595.
- 9-heptadecenoyl-CoA + sn-glycerol-3-phosphate -> 1-acylglycerol-3P-9-heptade + CoA in the cytosol. HMR_0498 (EC 2.3.1.15), encoded by GPAM or GPAT3 or GPAT4. PMID 12573444, 17170135, 17389595.
- sn-glycerol-3-phosphate + stearoyl-CoA -> 1-acylglycerol-3P-stea + CoA in the cytosol. HMR_0499 (EC 2.3.1.15), encoded by GPAM or GPAT3 or GPAT4. PMID 12573444, 17170135, 17389595.
- (13Z)-octadecenoyl-CoA + sn-glycerol-3-phosphate -> 1-acylglycerol-3P-13-octade + CoA in the cytosol. HMR_0500 (EC 2.3.1.15), encoded by GPAM or GPAT3 or GPAT4. PMID 12573444, 17170135, 17389595.
- cis-vaccenoyl-CoA + sn-glycerol-3-phosphate -> 1-acylglycerol-3P-cis-vac + CoA in the cytosol. HMR_0501 (EC 2.3.1.15), encoded by GPAM or GPAT3 or GPAT4. PMID 12573444, 17170135, 17389595.
- oleoyl-CoA + sn-glycerol-3-phosphate -> 1-acylglycerol-3P-ol + CoA in the cytosol. HMR_0502 (EC 2.3.1.15), encoded by GPAM or GPAT3 or GPAT4. PMID 12573444, 17170135, 17389595.
- (9E)-octadecenoyl-CoA + sn-glycerol-3-phosphate -> 1-acylglycerol-3P-9-octade + CoA in the cytosol. HMR_0503 (EC 2.3.1.15), encoded by GPAM or GPAT3 or GPAT4. PMID 12573444, 17170135, 17389595.
- (7Z)-octadecenoyl-CoA + sn-glycerol-3-phosphate -> 1-acylglycerol-3P-7-octade + CoA in the cytosol. HMR_0504 (EC 2.3.1.15), encoded by GPAM or GPAT3 or GPAT4. PMID 12573444, 17170135, 17389595.
- (6Z,9Z)-octadecadienoyl-CoA + sn-glycerol-3-phosphate -> 1-acylglycerol-3P-6,9-octa + CoA in the cytosol. HMR_0505 (EC 2.3.1.15), encoded by GPAM or GPAT3 or GPAT4. PMID 12573444, 17170135, 17389595.
- nonadecanoyl-CoA + sn-glycerol-3-phosphate -> 1-acylglycerol-3P-nanode + CoA in the cytosol. HMR_0506 (EC 2.3.1.15), encoded by GPAM or GPAT3 or GPAT4.
- eicosanoyl-CoA + sn-glycerol-3-phosphate -> 1-acylglycerol-3P-eico + CoA in the cytosol. HMR_0507 (EC 2.3.1.15), encoded by GPAM or GPAT3 or GPAT4. PMID 12573444, 17170135, 17389595.
- (13Z)-eicosenoyl-CoA + sn-glycerol-3-phosphate -> 1-acylglycerol-3P-13-eicose + CoA in the cytosol. HMR_0508 (EC 2.3.1.15), encoded by GPAM or GPAT3 or GPAT4. PMID 12573444, 17170135, 17389595.
- (11Z)-eicosenoyl-CoA + sn-glycerol-3-phosphate -> 1-acylglycerol-3P-11-eico + CoA in the cytosol. HMR_0509 (EC 2.3.1.15), encoded by GPAM or GPAT3 or GPAT4. PMID 12573444, 17170135, 17389595.
- 9-eicosenoyl-CoA + sn-glycerol-3-phosphate -> 1-acylglycerol-3P-9-eicose + CoA in the cytosol. HMR_0510 (EC 2.3.1.15), encoded by GPAM or GPAT3 or GPAT4. PMID 12573444, 17170135, 17389595.
- (8Z,11Z)-eicosadienoyl-CoA + sn-glycerol-3-phosphate -> 1-acylglycerol-3P-8,11-eico + CoA in the cytosol. HMR_0511 (EC 2.3.1.15), encoded by GPAM or GPAT3 or GPAT4. PMID 12573444, 17170135, 17389595.
- (5Z,8Z,11Z)-eicosatrienoyl-CoA + sn-glycerol-3-phosphate -> 1-acylglycerol-3P-5,8,11-eico + CoA in the cytosol. HMR_0512 (EC 2.3.1.15), encoded by GPAM or GPAT3 or GPAT4. PMID 12573444, 17170135, 17389595.
- heneicosanoyl-CoA + sn-glycerol-3-phosphate -> 1-acylglycerol-3P-heneico + CoA in the cytosol. HMR_0513 (EC 2.3.1.15), encoded by GPAM or GPAT3 or GPAT4.
- docosanoyl-CoA + sn-glycerol-3-phosphate -> 1-acylglycerol-3P-docosa + CoA in the cytosol. HMR_0514 (EC 2.3.1.15), encoded by GPAM or GPAT3 or GPAT4. PMID 12573444, 17170135, 17389595.
- (13Z)-docosenoyl-CoA + sn-glycerol-3-phosphate -> 1-acylglycerol-3P-13-docose + CoA in the cytosol. HMR_0515 (EC 2.3.1.15), encoded by GPAM or GPAT3 or GPAT4. PMID 12573444, 17170135, 17389595.
- (11Z)-docosenoyl-CoA + sn-glycerol-3-phosphate -> 1-acylglycerol-3P-11-docose + CoA in the cytosol. HMR_0516 (EC 2.3.1.15), encoded by GPAM or GPAT3 or GPAT4. PMID 12573444, 17170135, 17389595.
- sn-glycerol-3-phosphate + tricosanoyl-CoA -> 1-acylglycerol-3P-trico + CoA in the cytosol. HMR_0517 (EC 2.3.1.15), encoded by GPAM or GPAT3 or GPAT4. PMID 12573444, 17170135, 17389595.
- sn-glycerol-3-phosphate + tetracosanoyl-CoA -> 1-acylglycerol-3P-tetraco + CoA in the cytosol. HMR_0518 (EC 2.3.1.15), encoded by GPAM or GPAT3 or GPAT4. PMID 12573444, 17170135, 17389595.
- (15Z)-tetracosenoyl-CoA + sn-glycerol-3-phosphate -> 1-acylglycerol-3P-15-tetra + CoA in the cytosol. HMR_0519 (EC 2.3.1.15), encoded by GPAM or GPAT3 or GPAT4. PMID 12573444, 17170135, 17389595.
- hexacosanoyl-CoA + sn-glycerol-3-phosphate -> 1-acylglycerol-3P-hexacosa + CoA in the cytosol. HMR_0520 (EC 2.3.1.15), encoded by GPAM or GPAT3 or GPAT4. PMID 12573444, 17170135, 17389595.
- hexacosenoyl-CoA + sn-glycerol-3-phosphate -> 1-acylglycerol-3P-hexecose + CoA in the cytosol. HMR_0521 (EC 2.3.1.15), encoded by GPAM or GPAT3 or GPAT4. PMID 12573444, 17170135, 17389595.
- linolenoyl-CoA + sn-glycerol-3-phosphate -> 1-acylglycerol-3P-linolen + CoA in the cytosol. HMR_0522 (EC 2.3.1.15), encoded by GPAM or GPAT3 or GPAT4. PMID 12573444, 17170135, 17389595.
- (6Z,9Z,12Z,15Z)-octadecatetraenoyl-CoA + sn-glycerol-3-phosphate -> 1-acylglycerol-3P-6,9,12,15-octa + CoA in the cytosol. HMR_0523 (EC 2.3.1.15), encoded by GPAM or GPAT3 or GPAT4. PMID 12573444, 17170135, 17389595.
- (8Z,11Z,14Z,17Z)-eicosatetraenoyl-CoA + sn-glycerol-3-phosphate -> 1-acylglycerol-3P-8,11,14,17-eico + CoA in the cytosol. HMR_0524 (EC 2.3.1.15), encoded by GPAM or GPAT3 or GPAT4. PMID 12573444, 17170135, 17389595.
- (5Z,8Z,11Z,14Z,17Z)-eicosapentaenoyl-CoA + sn-glycerol-3-phosphate -> 1-acylglycerol-3P-5,8,11,14,17-eico + CoA in the cytosol. HMR_0525 (EC 2.3.1.15), encoded by GPAM or GPAT3 or GPAT4. PMID 12573444, 17170135, 17389595.
- (7Z,10Z,13Z,16Z,19Z)-docosapentaenoyl-CoA + sn-glycerol-3-phosphate -> 1-acylglycerol-3P-7,10,13,16,19-docosa + CoA in the cytosol. HMR_0526 (EC 2.3.1.15), encoded by GPAM or GPAT3 or GPAT4. PMID 12573444, 17170135, 17389595.
- (9Z,12Z,15Z,18Z,21Z)-tetracosapentaenoyl-CoA + sn-glycerol-3-phosphate -> 1-acylglycerol-3P-9,12,15,18,21-tetra + CoA in the cytosol. HMR_0527 (EC 2.3.1.15), encoded by GPAM or GPAT3 or GPAT4. PMID 12573444, 17170135, 17389595.
- (6Z,9Z,12Z,15Z,18Z,21Z)-tetracosahexaenoyl-CoA + sn-glycerol-3-phosphate -> 1-acylglycerol-3P-6,9,12,15,18,21-tetra + CoA in the cytosol. HMR_0528 (EC 2.3.1.15), encoded by GPAM or GPAT3 or GPAT4. PMID 12573444, 17170135, 17389595.
- (4Z,7Z,10Z,13Z,16Z,19Z)-docosahexaenoyl-CoA + sn-glycerol-3-phosphate -> 1-acylglycerol-3P-4,7,10,13,16,19-doco + CoA in the cytosol. HMR_0529 (EC 2.3.1.15), encoded by GPAM or GPAT3 or GPAT4. PMID 12573444, 17170135, 17389595.
- (11Z,14Z,17Z)-eicosatrienoyl-CoA + sn-glycerol-3-phosphate -> 1-acylglycerol-3P-11,14,17-eico + CoA in the cytosol. HMR_0530 (EC 2.3.1.15), encoded by GPAM or GPAT3 or GPAT4. PMID 12573444, 17170135, 17389595.
- 13,16,19-docosatrienoyl-CoA + sn-glycerol-3-phosphate -> 1-acylglycerol-3P-13,16,19-doco + CoA in the cytosol. HMR_0531 (EC 2.3.1.15), encoded by GPAM or GPAT3 or GPAT4. PMID 12573444, 17170135, 17389595.
- 10,13,16,19-docosatetraenoyl-CoA + sn-glycerol-3-phosphate -> 1-acylglycerol-3P-10,13,16,19-doco + CoA in the cytosol. HMR_0532 (EC 2.3.1.15), encoded by GPAM or GPAT3 or GPAT4. PMID 12573444, 17170135, 17389595.
- 12,15,18,21-tetracosatetraenoyl-CoA + sn-glycerol-3-phosphate -> 1-acylglycerol-3P-12,15,18,21-tetra + CoA in the cytosol. HMR_0533 (EC 2.3.1.15), encoded by GPAM or GPAT3 or GPAT4. PMID 12573444, 17170135, 17389595.
- linoleoyl-CoA + sn-glycerol-3-phosphate -> 1-acylglycerol-3P-lin + CoA in the cytosol. HMR_0534 (EC 2.3.1.15), encoded by GPAM or GPAT3 or GPAT4. PMID 12573444, 17170135, 17389595.
- gamma-linolenoyl-CoA + sn-glycerol-3-phosphate -> 1-acylglycerol-3P-gamma-lin + CoA in the cytosol. HMR_0535 (EC 2.3.1.15), encoded by GPAM or GPAT3 or GPAT4. PMID 12573444, 17170135, 17389595.
- dihomo-gamma-linolenoyl-CoA + sn-glycerol-3-phosphate -> 1-acylglycerol-3P-dihomo-gamma + CoA in the cytosol. HMR_0536 (EC 2.3.1.15), encoded by GPAM or GPAT3 or GPAT4. PMID 12573444, 17170135, 17389595.
- arachidonyl-CoA + sn-glycerol-3-phosphate -> 1-acylglycerol-3P-arach + CoA in the cytosol. HMR_0537 (EC 2.3.1.15), encoded by GPAM or GPAT3 or GPAT4. PMID 12573444, 17170135, 17389595.
- (7Z,10Z,13Z,16Z)-docosatetraenoyl-CoA + sn-glycerol-3-phosphate -> 1-acylglycerol-3P-7,10,13,16-docosa + CoA in the cytosol. HMR_0538 (EC 2.3.1.15), encoded by GPAM or GPAT3 or GPAT4. PMID 12573444, 17170135, 17389595.
- (9Z,12Z,15Z,18Z)-tetracosatetraenoyl-CoA + sn-glycerol-3-phosphate -> 1-acylglycerol-3P-9,12,15,18-tetraco + CoA in the cytosol. HMR_0539 (EC 2.3.1.15), encoded by GPAM or GPAT3 or GPAT4. PMID 12573444, 17170135, 17389595.
- (6Z,9Z,12Z,15Z,18Z)-tetracosapentaenoyl-CoA + sn-glycerol-3-phosphate -> 1-acylglycerol-3P-6,9,12,15,18-tetraco + CoA in the cytosol. HMR_0540 (EC 2.3.1.15), encoded by GPAM or GPAT3 or GPAT4. PMID 12573444, 17170135, 17389595.
- (4Z,7Z,10Z,13Z,16Z)-docosapentaenoyl-CoA + sn-glycerol-3-phosphate -> 1-acylglycerol-3P-4,7,10,13,16-docosa + CoA in the cytosol. HMR_0541 (EC 2.3.1.15), encoded by GPAM or GPAT3 or GPAT4. PMID 12573444, 17170135, 17389595.
- (11Z,14Z)-eicosadienoyl-CoA + sn-glycerol-3-phosphate -> 1-acylglycerol-3P-11,14-eicosa + CoA in the cytosol. HMR_0542 (EC 2.3.1.15), encoded by GPAM or GPAT3 or GPAT4. PMID 12573444, 17170135, 17389595.
- (13Z,16Z)-docosadienoyl-CoA + sn-glycerol-3-phosphate -> 1-acylglycerol-3P-13,16-docosa + CoA in the cytosol. HMR_0543 (EC 2.3.1.15), encoded by GPAM or GPAT3 or GPAT4. PMID 12573444, 17170135, 17389595.
- 10,13,16-docosatrienoyl-CoA + sn-glycerol-3-phosphate -> 1-acylglycerol-3P-10,13,16-docosa + CoA in the cytosol. HMR_0544 (EC 2.3.1.15), encoded by GPAM or GPAT3 or GPAT4. PMID 12573444, 17170135, 17389595.
- 1-acylglycerol-LD-TG1 pool + ATP -> 1-acylglycerol-3P-LD-TG1 pool + ADP in the cytosol. HMR_0673 (EC 2.7.1.94), encoded by AGK.
- 1-acylglycerol-3P-LD-TG1 pool + acyl-CoA-LD-TG2 pool -> CoA + phosphatidate-LD-TAG pool in the cytosol. HMR_0588 (EC 2.3.1.51), encoded by ABHD5 or AGPAT4 or MBOAT2 or AGPAT5 or AGPAT3 or AGPAT2 or LCLAT1 or AGPAT1. PMID 16620771.
- H2O + phosphatidate-LD-TAG pool -> 1,2-diacylglycerol-LD-TAG pool + Pi in the cytosol. HMR_0596 (EC 3.1.3.4), encoded by PLPP1 or LPIN2 or PLPPR2 or PLPPR3 or LPIN3 or LPIN1 or PLPP2 or PLPP5 or PLPP3 or PLPP4. PMID 15258914, 8403799.
- 1-acylglycerol-LD-PC pool + ATP -> 1-acylglycerol-3P-LD-PC pool + ADP + H+ in the cytosol. HMR_0674 (EC 2.7.1.94), encoded by AGK.
- 1-acylglycerol-LD-PE pool + ATP -> 1-acylglycerol-3P-LD-PE pool + ADP + H+ in the cytosol. HMR_0675 (EC 2.7.1.94), encoded by AGK.
- 1-acylglycerol-LD-PS pool + ATP -> 1-acylglycerol-3P-LD-PS pool + ADP + H+ in the cytosol. HMR_0676 (EC 2.7.1.94), encoded by AGK.
- 1-acylglycerol-LD-PI pool + ATP -> 1-acylglycerol-3P-LD-PI pool + ADP + H+ in the cytosol. HMR_0677 (EC 2.7.1.94), encoded by AGK.
- 1-acylglycerol-LD-SM pool + ATP -> 1-acylglycerol-3P-LD-SM pool + ADP + H+ in the cytosol. Acylglycerol Kinase (EC 2.7.1.94), encoded by AGK.
- DHAP + H2O <-> glycerone + Pi in the extracellular. HMR_4390 (EC 3.1.3.1), encoded by ALPP. PMID 1730777, 3042787.
- H2O + PC-LD pool -> 2-lysolecithin pool + fatty acid-LD-PC pool in the lysosome. HMR_5254 (EC 3.1.1.4), encoded by PLA2G4C or PLA2G12A or JMJD7-PLA2G4B or PLAAT3 or PLA2G6 or PLA2G4B. PMID 11275266, 14744027, 7356635.
- 1-alkyl-2-acylglycerol + CDP-ethanolamine -> 1-alkyl-2-acylglycerophosphoethanolamine + CMP in the cytosol. HMR_7599 (EC 2.7.8.1), encoded by CEPT1 or SELENOI.